ethanol degradation I in an organism or community that the file does not name
Subsystem of filtered-Reactions.tbl (DriesClose/Validation-PaRMMoSaHN), a genome-scale metabolic model of an organism or community that the file does not name. It holds 19 reactions and 8 genes.

1. Ethanol:NAD+ oxidoreductase, EC 1.1.1.1
   NAD + Ethanol ⇌ H+ + NADH + Acetaldehyde  (cytosol)
   Genes: NOEMGP_11310 or NOEMGP_12045 or NOEMGP_12995
   KEGG R00754; MetaNetX MNXR95725

2. acetaldehyde:NAD+ oxidoreductase (CoA-acetylating), EC 1.2.1.10
   NAD + CoA + Acetaldehyde ⇌ H+ + NADH + Acetyl-CoA  (cytosol)
   Genes: NOEMGP_11310 or NOEMGP_12045 or NOEMGP_12995
   KEGG R00228; MetaNetX MNXR95210

3. Glycerol:NAD+ oxidoreductase, EC 1.1.1.1
   NAD + Glycerol ⇌ H+ + NADH + D-Glyceraldehyde  (cytosol)
   Genes: NOEMGP_01005 or NOEMGP_01010 or NOEMGP_06640 or NOEMGP_11310 or NOEMGP_12045 or NOEMGP_12995
   KEGG R01036; MetaNetX MNXR95709

4. butanal:NAD+ oxidoreductase (CoA-acylating), EC 1.2.1.57
   NAD + CoA + Butanal ⇌ H+ + NADH + Butyryl-CoA  (cytosol)
   Genes: NOEMGP_11310 or NOEMGP_12045 or NOEMGP_12995
   KEGG R01172; MetaNetX MNXR96320

5. Retinol:NAD+ oxidoreductase, EC 1.1.1.1
   NAD + Retinol ⇌ H+ + NADH + Retinal  (cytosol)
   Genes: NOEMGP_11310 or NOEMGP_12045 or NOEMGP_12995
   KEGG R02124; MetaNetX MNXR103439

6. Propane-1,3-diol:NAD+ 1-oxidoreductase, EC 1.1.1.1
   H+ + NADH + Propanal ⇌ NAD + Optal  (cytosol)
   Genes: NOEMGP_11310 or NOEMGP_12045 or NOEMGP_12995 or NOEMGP_14250 or NOEMGP_14885
   KEGG R02377; MetaNetX MNXR95727

7. Phenylethylalcohol:NAD+ oxidoreductase, EC 1.1.1.1
   NAD + 2-phenylethanol ⇌ H+ + NADH + alpha-Tolualdehyde  (cytosol)
   Genes: NOEMGP_11310 or NOEMGP_12045 or NOEMGP_12995
   KEGG R02611; MetaNetX MNXR95722

8. 4-Hydroxyphenylethanol:NAD+ oxidoreductase, EC 1.1.1.1
   NAD + Tyrosol ⇌ H+ + NADH + 4-Hydroxyphenylacetaldehyde  (cytosol)
   Genes: NOEMGP_11310 or NOEMGP_12045 or NOEMGP_12995
   KEGG R04304; MetaNetX MNXR108795

9. rxn03282, EC 1.1.1.1
   NAD + 5beta-Cholestane-3alpha,7alpha,26-triol ⇌ H+ + NADH + 3alpha,7alpha-Dihydroxy-5beta-cholestan-26-al  (cytosol)
   Genes: NOEMGP_11310 or NOEMGP_12045 or NOEMGP_12995
   KEGG R04805; MetaNetX MNXR109129

10. 3,4-Dihydroxyphenylethyleneglycol:NAD+ oxidoreductase, EC 1.1.1.1
   NAD + 3,4-Dihydroxyphenylethyleneglycol ⇌ H+ + NADH + 3,4-Dihydroxymandelaldehyde  (cytosol)
   Genes: NOEMGP_11310 or NOEMGP_12045 or NOEMGP_12995
   KEGG R04880; MetaNetX MNXR94833

11. 3-Methylbutanol:NAD(P) oxidoreductase, EC 1.1.1.1
   NAD + Isoamyl alcohol ⇌ H+ + NADH + 3-Methylbutanal  (cytosol)
   Genes: NOEMGP_11310 or NOEMGP_12045 or NOEMGP_12995
   MetaNetX MNXR95720

12. 1-hydroxymethylnaphthalene:NAD+ oxidoreductase, EC 1.1.1.1
   NAD + 1-Naphthalenemethanol ⇌ H+ + NADH + 1-Naphthaldehyde  (cytosol)
   Genes: NOEMGP_11310 or NOEMGP_12045 or NOEMGP_12995
   KEGG R06917; MetaNetX MNXR110642

13. (2-naphthyl)methanol:NAD+ oxidoreductase, EC 1.1.1.1
   NAD + (2-Naphthyl)methanol ⇌ H+ + NADH + 2-Naphthaldehyde  (cytosol)
   Genes: NOEMGP_11310 or NOEMGP_12045 or NOEMGP_12995
   KEGG R06927; MetaNetX MNXR110652

14. Trichloroethanol:NAD+ oxidoreductase, EC 1.1.1.1
   H+ + NADH + Chloral hydrate → H2O + NAD + Trichloroethanol  (cytosol)
   Genes: NOEMGP_11310 or NOEMGP_12045 or NOEMGP_12995
   KEGG R07105; MetaNetX MNXR110813

15. alcophosphamide:NAD+ oxidoreductase, EC 1.1.1.1
   H+ + NADH + Aldophosphamide ⇌ NAD + Alcophosphamide  (cytosol)
   Genes: NOEMGP_11310 or NOEMGP_12045 or NOEMGP_12995
   KEGG R08281; MetaNetX MNXR111836

16. 2-phenyl-1,3-propanediol monocarbamate:NAD+ oxidoreductase, EC 1.1.1.1
   NAD + 2-Phenyl-1,3-propanediol monocarbamate ⇌ H+ + NADH + 3-Carbamoyl-2-phenylpropionaldehyde  (cytosol)
   Genes: NOEMGP_11310 or NOEMGP_12045 or NOEMGP_12995
   KEGG R08306; MetaNetX MNXR111858

17. 4-hydroxy-5-phenyltetrahydro-1,3-oxazin-2-one:NAD+ oxidoreductase, EC 1.1.1.1
   NAD + 4-Hydroxy-5-phenyltetrahydro-1,3-oxazin-2-one ⇌ H+ + NADH + 5-Phenyl-1,3-oxazinane-2,4-dione  (cytosol)
   Genes: NOEMGP_11310 or NOEMGP_12045 or NOEMGP_12995
   KEGG R08310; MetaNetX MNXR111862

18. trans-3-Chloro-2-propene-1-ol:NAD+ oxidoreductase, EC 1.1.1.1
   NAD + trans-3-Chloro-2-propene-1-ol ⇌ H+ + NADH + 3-Chloroallyl aldehyde  (cytosol)
   Genes: NOEMGP_11310 or NOEMGP_12045 or NOEMGP_12995
   KEGG R05233; MetaNetX MNXR109409

19. cis-3-Chloro-2-propene-1-ol:NAD+ oxidoreductase, EC 1.1.1.1
   NAD + cis-3-Chloro-2-propene-1-ol ⇌ H+ + NADH + cis-3-Chloroallyl aldehyde  (cytosol)
   Genes: NOEMGP_11310 or NOEMGP_12045 or NOEMGP_12995
   KEGG R05234; MetaNetX MNXR109410

Genes: NOEMGP_11310, NOEMGP_12045, NOEMGP_12995, NOEMGP_01005, NOEMGP_01010, NOEMGP_06640, NOEMGP_14250, NOEMGP_14885